Bacteroides_40 (cgj-tang/MAMBO_MCMC_run), a genome-scale metabolic model of an organism or community that the file does not name: subsystems with one or two reactions
The model file names no subsystems; reactions are grouped by the subsystem or pathway that their identifiers have in BiGG, VMH, KEGG or MetaCyc, so a group may be only a fragment of its pathway.

Taurine and hypotaurine metabolism
- ATP + Acetate + H+ <-> ADP + Acetylphosphate in the cytosol_0. ATP:acetate phosphotransferase (EC 2.7.2.1, 2.7.2.15), encoded by kb|g.1650.peg.1530.
- Phosphate + Acetyl-CoA + H+ <-> CoA + Acetylphosphate in the cytosol_0. Acetyl-CoA:orthophosphate acetyltransferase (EC 2.3.1.8), encoded by kb|g.1650.peg.1086.

Lipoic acid metabolism
- ATP + H+ + Lipoate <-> PPi + Lipoyl-AMP in the cytosol_0. ATP:lipoate adenylyltransferase (EC 2.7.7.63), encoded by kb|g.1650.peg.168.

Lysine degradation
- L-Lysine <-> L-beta-Lysine in the cytosol_0. L-Lysine 2,3-aminomutase (EC 5.4.3.2), encoded by kb|g.1650.peg.2013.
- 2-Oxo-6-aminocaproate -> H2O + H+ + delta1-Piperideine-2-carboxylate in the cytosol_0. 6-Amino-2-oxohexanoate cyclation, encoded by unknown gene.

poly(ribitol phosphate) wall teichoic acid biosynthesis I (B. subtilis)
- UDP-N-acetyl-D-mannosamine + Undecaprenyl diphospho N-acetyl-glucosamine <-> UDP + N-Acetyl-beta-D-mannosaminyl-1,4-N-acetyl-D- glucosaminyldiphosphoundecaprenol in the cytosol_0. UDP-N-acetyl-D-mannosamine:N-acetyl-beta-D- (EC 2.4.1.187), encoded by kb|g.1650.peg.2922.

spermine and spermidine degradation I
- Acetyl-CoA + Spermidine -> CoA + H+ + N1-Acetylspermidine in the cytosol_0. Spermidine acetyltransferase (EC 2.3.1.57), encoded by kb|g.1650.peg.2786.

pentose phosphate pathway (oxidative branch) I
- NADP + D-glucose-6-phosphate <-> NADPH + H+ + 6-phospho-D-glucono-1-5-lactone in the cytosol_0. D-Glucose-6-phosphate:NADP+ 1-oxoreductase (EC 1.1.1.363, 1.1.1.49), encoded by kb|g.1650.peg.197.

superoxide radicals degradation
- 2 O2- -> O2 + H2O2 in the cytosol_0. Superoxide:superoxide oxidoreductase (EC 1.15.1.1), encoded by kb|g.1650.peg.499.

Aminobenzoate degradation
- H2O + 4-Nitrophenyl phosphate -> Phosphate + H+ + PNP in the cytosol_0. 4-Nitrophenyl phosphate phosphohydrolase (EC 3.1.3.1, 3.1.3.2, 3.1.3.41), encoded by (kb|g.1650.peg.1857) or (kb|g.1650.peg.738) or (kb|g.1650.peg.1312).

superpathway of chorismate metabolism
- H+ + 1-4-Dihydroxy-2-naphthoate + Farnesylfarnesylgeraniol -> CO2 + PPi + 2-Demethylmenaquinol 8 in the cytosol_0. 1,4-dihydroxy-2-naphthoate octaprenyltransferase (EC 2.5.1.74), encoded by kb|g.1650.peg.2896.
- H2O + GTP -> Formate + H+ + 7,8-Dihydroneopterin 3'-triphosphate in the cytosol_0. GTP 7,8-8,9-dihydrolase (EC 3.5.4.16), encoded by kb|g.1650.peg.3043.

D-Alanine metabolism
- L-Alanine <-> D-Alanine in the cytosol_0. L-Alanine racemase (EC 5.1.1.1), encoded by kb|g.1650.peg.1483.
- ATP + 2 D-Alanine -> ADP + Phosphate + H+ + Ala-Ala in the cytosol_0. D-AlanineD-Alanine ligase (ADP-forming) (EC 6.3.2.4), encoded by kb|g.1650.peg.1752.

Inositol phosphate metabolism
- H2O + Inositol 4-phosphate -> Phosphate + H+ + L-Inositol in the cytosol_0. myo-Inositol 4-phosphate phosphahydrolase (EC 3.1.3.25), encoded by kb|g.1650.peg.3129.
- H2O + Inositol 1-phosphate -> Phosphate + H+ + L-Inositol in the cytosol_0. myo-Inositol 1-phosphate phosphahydrolase (EC 3.1.3.25), encoded by kb|g.1650.peg.3129.

beta-Alanine metabolism
- L-Aspartate + H+ -> CO2 + beta-Alanine in the cytosol_0. L-Aspartate 1-carboxy-lyase (EC 4.1.1.11, 4.1.1.15), encoded by kb|g.1650.peg.899.
- ATP + beta-Alanine + Pantoate -> PPi + AMP + PAN in the cytosol_0. Pantoate beta alanine ligase AMP forming (EC 6.3.2.1), encoded by kb|g.1650.peg.45.

Butanoate metabolism
- ATP + CoA + H+ + Acetoacetate -> PPi + AMP + Acetoacetyl-CoA in the cytosol_0. Acetoacetate:CoA ligase (AMP-forming) (EC 6.2.1.16), encoded by ((kb|g.1650.peg.4425) or (kb|g.1650.peg.4334) or (kb|g.1650.peg.517) or (kb|g.1650.peg.3138) or (kb|g.1650.peg.3925) or (kb|g.1650.peg.1109)) and unknown gene.
- ATP + H+ + Butyrate <-> ADP + Butanoylphosphate in the cytosol_0. ATP:butyrate 1-phosphotransferase (EC 2.7.2.7), encoded by kb|g.1650.peg.3813.

ophiobolin F biosynthesis
- Isopentenyldiphosphate + Geranylgeranyl diphosphate -> PPi + pendp in the cytosol_0. GGTT (EC 2.5.1.81), encoded by kb|g.1650.peg.1740.

Biosynthesis of siderophore group nonribosomal peptides
- H2O + Isochorismate -> Pyruvate + 2,3-Dihydroxy-2,3-dihydrobenzoate in the cytosol_0. Isochorismate pyruvate-hydrolase (EC 3.3.2.1), encoded by kb|g.1650.peg.2715.

Phosphonate and phosphinate metabolism
- Pyruvate + Ciliatine <-> L-Alanine + Phosphonoacetaldehyde in the cytosol_0. (2-Aminoethyl)phosphonate:pyruvate aminotransferase (EC 2.6.1.37), encoded by kb|g.1650.peg.2633.
- H2O + Phosphonoacetaldehyde -> Phosphate + Acetaldehyde in the cytosol_0. 2-Phosphonoacetaldehyde phosphonohydrolase (EC 3.11.1.1), encoded by kb|g.1650.peg.2518.

Glutathione metabolism
- H2O + Cys-Gly <-> Glycine + L-Cysteine in the cytosol_0. membrane alanyl aminopeptidase (EC 3.4.11.1, 3.4.11.2, 3.4.11.23), encoded by ((kb|g.1650.peg.2806) or (kb|g.1650.peg.1285)) or (kb|g.1650.peg.1373) or ((kb|g.1650.peg.631) or (kb|g.1650.peg.3779)).
- NADPH + H+ + Oxidized glutathione -> NADP + 2 GSH in the cytosol_0. glutathione:NADP+ oxidoreductase (EC 1.6.4.2, 1.8.1.7), encoded by unknown gene.

superpathway of (Kdo)2-lipid A biosynthesis
- D-Arabinose5-phosphate <-> D-Ribulose5-phosphate in the cytosol_0. D-Arabinose-5-phosphate ketol-isomerase (EC 5.3.1.13), encoded by kb|g.1650.peg.1311.

Carbon fixation in photosynthetic organisms
- D-fructose-6-phosphate + Glyceraldehyde3-phosphate <-> D-Xylulose5-phosphate + D-Erythrose4-phosphate in the cytosol_0. D-Fructose 6-phosphate:D-glyceraldehyde-3-phosphate glycolaldehyde (EC 2.2.1.1), encoded by kb|g.1650.peg.796.
- Sedoheptulose 1,7-bisphosphate <-> Glycerone-phosphate + D-Erythrose4-phosphate in the cytosol_0. Sedoheptulose 1,7-bisphosphate D-glyceraldehyde-3-phosphate-lyase (EC 4.1.2.-, 4.1.2.13), encoded by (kb|g.1650.peg.2156) or (kb|g.1650.peg.2821).

ATP biosynthesis
- ADP [cytosol_0] + Phosphate [cytosol_0] + 4 H+ [extracellular_0] <-> H2O [cytosol_0] + ATP [cytosol_0] + 3 H+ [cytosol_0]. ATP synthase (four protons for one ATP) (EC 3.6.3.14, 7.1.2.2), encoded by (kb|g.1650.peg.4312) and (kb|g.1650.peg.4333) and (kb|g.1650.peg.4387) and unknown gene and (kb|g.1650.peg.4040) and (kb|g.1650.peg.4159) and (kb|g.1650.peg.4324) and (kb|g.1650.peg.4515) and (kb|g.1650.peg.4435).

sedoheptulose bisphosphate bypass
- ATP + Sedoheptulose7-phosphate <-> ADP + Sedoheptulose 1,7-bisphosphate in the cytosol_0. ATP:Sedoheptulose 7-phosphate 1-phosphotransferase (EC 2.7.1.11), encoded by (kb|g.1650.peg.2057) or (kb|g.1650.peg.1849).

superpathway of methylglyoxal degradation
- D-Lactate + Ubiquinone-8 -> Pyruvate + Ubiquinol-8 in the cytosol_0. D-lactate dehydrogenase (EC 1.1.-.-, 1.1.2.4, 1.1.5.-), encoded by kb|g.1650.peg.985.

long-chain fatty acid activation
- ATP + CoA + H+ + ocdca <-> PPi + AMP + strcoa in the cytosol_0. fatty-acid--CoA ligase (octadecanoate) (EC 6.2.1.3), encoded by (kb|g.1650.peg.4425) or (kb|g.1650.peg.4334) or (kb|g.1650.peg.517) or (kb|g.1650.peg.3138) or (kb|g.1650.peg.3925) or (kb|g.1650.peg.1109).
- ATP + CoA + H+ + Myristic acid -> PPi + AMP + Myristoyl-CoA in the cytosol_0. fatty-acid--CoA ligase (tetradecanoate) (EC 6.2.1.3), encoded by (kb|g.1650.peg.4425) or (kb|g.1650.peg.4334) or (kb|g.1650.peg.517) or (kb|g.1650.peg.3138) or (kb|g.1650.peg.3925) or (kb|g.1650.peg.1109).

Butirosin and neomycin biosynthesis
- NADPH + FMN + H+ -> NADP + FMNH2 in the cytosol_0. FMNH2:NADP+ oxidoreductase (EC 1.5.1.-, 1.5.1.29, 1.5.1.38), encoded by kb|g.1650.peg.3070.

aerobic respiration I (cytochrome c)
- NADH + H+ + Ubiquinone-8 -> NAD + Ubiquinol-8 in the cytosol_0. NADH dehydrogenase (ubiquinone-8 ) (EC 1.6.5.2, 1.6.5.3, 1.6.5.9), encoded by kb|g.1650.peg.180.
- Succinate + Ubiquinone-8 <-> Fumarate + Ubiquinol-8 in the cytosol_0. succinate dehydrogenase (irreversible) (EC 1.3.5.1, 1.3.99.1), encoded by ((kb|g.1650.peg.1146) and (kb|g.1650.peg.1277)) or (kb|g.1650.peg.1277).

pyruvate to cytochrome bo oxidase electron transfer
- H2O + Pyruvate + Ubiquinone-8 -> CO2 + Acetate + Ubiquinol-8 in the cytosol_0. pyruvate oxidase (EC 1.2.2.2, 1.2.5.1), encoded by kb|g.1650.peg.2551.

superpathway of purine nucleotides de novo biosynthesis II
- ATP + Formate + GAR -> ADP + Phosphate + H+ + N-Formyl-GAR in the cytosol_0. glycinamide ribonucleotide transformylase (EC 2.1.2.-), encoded by kb|g.1650.peg.4369.

L-lysine biosynthesis I
- Pyruvate + L-Aspartate4-semialdehyde -> 2 H2O + H+ + Dihydrodipicolinate in the cytosol_0. L-Aspartate-4-semialdehyde hydro-lyase (adding pyruvate and (EC 4.2.1.52), encoded by (kb|g.1650.peg.3290) or (kb|g.1650.peg.4523).

superpathway of histidine, purine, and pyrimidine biosynthesis
- S-Dihydroorotate + Ubiquinone-8 -> Orotate + Ubiquinol-8 in the cytosol_0. dihydoorotic acid dehydrogenase (quinone8) (EC 1.3.3.1, 1.3.5.2), encoded by (kb|g.1650.peg.4516) or ((kb|g.1650.peg.4289) and (kb|g.1650.peg.4391)).

Phenylalanine metabolism
- 2-Oxoglutarate + L-Phenylalanine <-> L-Glutamate + Phenylpyruvate in the cytosol_0. L-Phenylalanine:2-oxoglutarate aminotransferase (EC 2.6.1.1, 2.6.1.5, 2.6.1.57), encoded by (kb|g.1650.peg.3623) or ((kb|g.1650.peg.2865) and unknown gene).

enterobacterial common antigen biosynthesis
- UDP-N-acetylglucosamine + Undecaprenylphosphate <-> UMP + Undecaprenyl diphospho N-acetyl-glucosamine in the cytosol_0. UDP-N-acetylglucosamine:undecaprenylphosphate N-acetylglucosamine -1-phosphate transferase (EC 2.7.8.33), encoded by (kb|g.1650.peg.875) or (kb|g.1650.peg.3560) or (kb|g.1650.peg.2480).

choline-O-sulfate degradation
- H2O + Choline sulfate -> Sulfate + H+ + Choline in the cytosol_0. Choline sulfate sulfohydrolase (EC 3.1.6.6), encoded by (kb|g.1650.peg.1941) or (kb|g.1650.peg.1759).

Carbon fixation pathways in prokaryotes
- Fumarate + FADH2 -> FAD + Succinate in the cytosol_0. Succinate:(acceptor) oxidoreductase (EC 1.3.99.1), encoded by (kb|g.1650.peg.1146) and unknown gene and (kb|g.1650.peg.1277).

(aminomethyl)phosphonate degradation
- H2O + PPi -> 2 Phosphate + 2 H+ in the cytosol_0. Pyrophosphate phosphohydrolase (EC 3.6.1.1), encoded by kb|g.1650.peg.728.

acetoin degradation
- NAD + CoA + ACTN <-> NADH + Acetyl-CoA + H+ + Acetaldehyde in the cytosol_0. Acetoin dehydrogenase (EC 2.3.1.190), encoded by (kb|g.1650.peg.97) and (kb|g.1650.peg.867) and (kb|g.1650.peg.943) and (kb|g.1650.peg.943).

aminopropanol phosphate biosynthesis II
- CO2 + Aminoacetone <-> H+ + L-2-Amino-acetoacetate in the cytosol_0. L-2-amino-3-oxobutanoate decarboxylation (spontaneous), encoded by unknown gene.

Tropane, piperidine and pyridine alkaloid biosynthesis
- 2-Aminoadipate 6-semialdehyde -> H2O + H+ + delta1-Piperideine-6-L-carboxylate in the cytosol_0. 2-Aminoadipate 6-semialdehyde (EC 1.4.1.18), encoded by unknown gene.

superpathway of phospholipid biosynthesis I (bacteria)
- Glycerol-3-phosphate + strcoa -> CoA + 1-octadecanoyl-sn-glycerol 3-phosphate in the cytosol_0. stearoyl-glycerol-3-phosphate O-acyltransferase (EC 2.3.1.15), encoded by unknown gene.

L-isoleucine degradation I
- NAD + CoA + 3MOP -> NADH + CO2 + 2-Methylbutyryl-CoA in the cytosol_0. (S)-3-methyl-2-oxopentanoate:NAD+ 2-oxidoreductase (EC 1.2.1.-, 1.2.1.25), encoded by unknown gene.

Sulfur metabolism
- 3 NADPH + 4 H+ + Sulfite -> 3 H2O + 3 NADP + H2S in the cytosol_0. hydrogen-sulfide:NADP+ oxidoreductase (EC 1.8.1.2, 1.8.2.2), encoded by unknown gene.

Lipid A-core biosynthesis (E. coli K-12)
- kdo2-lipid a + ADP-L-glycero-D-manno-heptose -> ADP + heptosyl-kdo2-lipidA in the cytosol_0. heptosyltransferase I (LPS core synthesis) (EC 2.4.-.-), encoded by unknown gene.
- ADP-L-glycero-D-manno-heptose + heptosyl-kdo2-lipidA -> ADP + heptosyl-heptosyl-kdo2-lipidA in the cytosol_0. heptosyltransferase II (LPS core synthesis) (EC 2.-.-.-), encoded by unknown gene.

L-leucine degradation I
- NAD + CoA + 4MOP -> NADH + CO2 + Isovaleryl-CoA in the cytosol_0. 4-Methyl-2-oxopentanoate:NAD+ oxidoreductase (EC 1.2.1.25), encoded by unknown gene.